# Sulfur relay system - Burkholderia thailandensis MSMB121
KEGG pathway btd04122
Organism: Burkholderia thailandensis MSMB121 (Prokaryotes > Bacteria > Betaproteobacteria > Burkholderia)
Derived from the reference map by orthology, which does not show that the pathway is active here.
Class: Genetic Information Processing > Folding, sorting and degradation

Interactions and regulation (reference wiring, genes placed by orthology)
* Key: -> activation, -| inhibition, => induced expression, =| repressed expression, --- binding, -+- dissociation, ..> indirect effect, -/- lost interaction, ... state change.
* iscS -> BTI_5219 [TST]
* iscS -> BTI_2383 [tusA]
* moaD/BTI_4970 [moaD] --- BTI_3292 [moeB]/BTI_3712 [moeB]/BTI_4961 [moeZR]
* moaD/BTI_4970 [moaD] -> BTI_1690 [MOCS2B]
* iscS -> BTI_3292 [moeB]/BTI_3712 [moeB]/BTI_4961 [moeZR]

Genes
* iscS (BTI_1346): cysteine desulfurase IscS [K04487; EC 2.8.1.7]
* BTI_5219: rhodanese-like domain protein [K01011; EC 2.8.1.1, 2.8.1.2]
* BTI_2383: sirA-like family protein [K04085; EC 2.8.1.-]
* trmU (BTI_718): tRNA (5-methylaminomethyl-2-thiouridylate)-methyltransferase [K00566; EC 2.8.1.13]
* BTI_1690: moaE family protein [K03635; EC 2.8.1.12]
* moaA (BTI_1177): molybdenum cofactor biosynthesis protein A [K03639; EC 4.1.99.22]
* moaD (BTI_1689): molybdopterin converting factor, subunit 1 [K03636]
* BTI_4970: thiS family protein [K03636]
* BTI_3292: thiF family protein [K21029; EC 2.7.7.80]
* BTI_3712: thiF family protein [K21029; EC 2.7.7.80]
* BTI_4961: thiF family protein [K21147; EC 2.7.7.80, 2.7.7.-, 2.8.1.11, 2.8.1.-]
* moaC (BTI_3034): molybdenum cofactor biosynthesis protein C [K03637; EC 4.6.1.17]
* BTI_1144: molybdenum cofactor synthesis domain protein [K03831; EC 2.7.7.75]
* thiS (BTI_417): thiamine biosynthesis protein ThiS [K03154]
